Lactobacillus rhamnosus strain CNCM-I-3698 (Tjmoutinho/Lactobacillus): Cysteine and methionine metabolism
Organism: Lacticaseibacillus rhamnosus
10 reactions and 15 genes.
The model file names no subsystems; reactions are grouped by the subsystem or pathway that their identifiers have in BiGG, VMH, KEGG or MetaCyc, so a group may be only a fragment of its pathway.

- Acetyl-CoA + L-Serine -> CoA + O-Acetyl-L-serine in the cytosol. acetyl-CoA:L-serine O-acetyltransferase (EC 2.3.1.30), encoded by 47715__SBML_DOTZSBML_DOT__peg_._1151.
- H2S + O-Acetyl-L-serine -> Acetate + L-Cysteine in the cytosol. O3-acetyl-L-serine:hydrogen-sulfide 2-amino-2-carboxyethyltransferase (EC 2.5.1.47, 2.5.1.65), encoded by 47715__SBML_DOTZSBML_DOT__peg_._1893.
- H2O + L-Cysteine -> NH3 + Pyruvate + H+ + H2S in the cytosol. L-Cysteine hydrogen-sulfide-lyase (deaminating; pyruvate-forming) (EC 4.1.99.1, 4.4.1.1, 4.4.1.28), encoded by (47715__SBML_DOTZSBML_DOT__peg_._1152 or 47715__SBML_DOTZSBML_DOT__peg_._1890) or (47715__SBML_DOTZSBML_DOT__peg_._2149 or 47715__SBML_DOTZSBML_DOT__peg_._2150).
- H2O + 5-Methylthioadenosine <-> Adenine + 5-Methylthio-D-ribose in the cytosol. Methylthioadenosine methylthioribohydrolase (EC 3.2.2.16, 3.2.2.9), encoded by 47715__SBML_DOTZSBML_DOT__peg_._1402 and 47715__SBML_DOTZSBML_DOT__peg_._1402.
- H2O + S-Adenosyl-homocysteine <-> Adenine + S-Ribosylhomocysteine in the cytosol. S-Adenosyl-L-homocysteine homocysteinylribohydrolase (EC 3.2.2.9), encoded by 47715__SBML_DOTZSBML_DOT__peg_._1402 and 47715__SBML_DOTZSBML_DOT__peg_._1402.
- Homocysteine + 5-Methyltetrahydropteroyltri-L-glutamate <-> L-Methionine + Tetrahydropteroyltri-L-glutamate in the cytosol. 5-Methyltetrahydropteroyltri-L-glutamate:L-homocysteine S-methyltransferase (EC 2.1.1.14), encoded by 47715__SBML_DOTZSBML_DOT__peg_._1106.
- H2O + ATP + L-Methionine -> Phosphate + PPi + S-Adenosyl-L-methionine + H+ in the cytosol. ATP:L-methionine S-adenosyltransferase (EC 2.5.1.6), encoded by 47715__SBML_DOTZSBML_DOT__peg_._2134.
- L-Glutamate + 4-methylthio 2-oxobutyrate <-> 2-Oxoglutarate + L-Methionine in the cytosol. 2-keto-4-methylthiobutyrate transamination (EC 2.6.1.5, 2.6.1.57), encoded by 47715__SBML_DOTZSBML_DOT__peg_._2854.
- NAD + 3-Mercaptolactate <-> NADH + H+ + Mercaptopyruvate in the cytosol. 3-Mercaptolactate:NAD+ oxidoreductase (EC 1.1.1.27), encoded by 47715__SBML_DOTZSBML_DOT__peg_._1117 or 47715__SBML_DOTZSBML_DOT__peg_._1425 or 47715__SBML_DOTZSBML_DOT__peg_._2479 or 47715__SBML_DOTZSBML_DOT__peg_._2547.
- Succinyl-CoA + L-Homoserine -> CoA + O-Succinyl-L-homoserine in the cytosol. Succinyl-CoA:L-homoserine O-succinyltransferase (EC 2.3.1.46), encoded by 47715__SBML_DOTZSBML_DOT__peg_._1894.